One subsystem of GFM_TBepimetabat3256_SEED_model (celawson87/reverseEcology), a genome-scale metabolic model of an organism or community that the file does not name: 6 reactions and 8 genes.
The model file names no subsystems; reactions are grouped by the subsystem or pathway that their identifiers have in BiGG, VMH, KEGG or MetaCyc, so a group may be only a fragment of its pathway.

- L-Aspartate + O2 -> H+ + Iminoaspartate + H2O2 in the cytosol_0. L-aspartate oxidase (EC 1.4.3.16), encoded by kb|g.236059.CDS.989.
- Iminoaspartate + Glycerone-phosphate -> Quinolinate + H+ + 2 H2O + Phosphate in the cytosol_0. quinolinate synthase (EC 2.5.1.72), encoded by kb|g.236059.CDS.622.
- Quinolinate + 2 H+ + PRPP -> CO2 + Nicotinate ribonucleotide + PPi in the cytosol_0. Nicotinate-nucleotide:pyrophosphate phosphoribosyltransferase (EC 2.4.2.19), encoded by kb|g.236059.CDS.988.
- ATP + Nicotinate ribonucleotide <-> PPi + Deamido-NAD in the cytosol_0. ATP:nicotinamide-nucleotide adenylyltransferase (EC 2.7.7.1), encoded by kb|g.236059.CDS.251.
- NAD + NADPH <-> NADP + NADH in the cytosol_0. NADPH:NAD+ oxidoreductase (B-specific) (EC 1.6.1.2), encoded by (kb|g.236059.CDS.474 or kb|g.236059.CDS.473) or kb|g.236059.CDS.472.
- ATP + NAD <-> NADP + ADP in the cytosol_0. ATP:NAD+ 2'-phosphotransferase (EC 2.7.1.23), encoded by kb|g.236059.CDS.1543.

Genes: kb|g.236059.CDS.622, kb|g.236059.CDS.251, kb|g.236059.CDS.989, kb|g.236059.CDS.474, kb|g.236059.CDS.473, kb|g.236059.CDS.472, kb|g.236059.CDS.988, kb|g.236059.CDS.1543

Subsystem: Nicotinate and nicotinamide metabolism